AGORA2 Streptococcus mutans TCI 116: Aminosugar metabolism
Organism: Streptococcus mutans TCI 116
12 reactions and 22 genes.

- N-acetyl-D-glucosamine + ATP => N-acetyl-D-glucosamine 6-phosphate(2-) + ADP + proton in the cytosol. N-Acetylglucosamine Kinase (EC 2.7.1.59), no gene assigned.
- N-acetyl-D-glucosamine 6-phosphate(2-) <=> N-Acetyl-D-glucosamine 1-phosphate in the cytosol. Phosphoacetylglucosamine Mutase (EC 5.4.2.3), encoded by WP_019803766.1 or K5W_RS0105580.
- N-Acetyl-D-glucosamine 1-phosphate + proton + UTP => Diphosphate + UDP-N-acetyl-alpha-D-glucosamine(2-) in the cytosol. UDP-N-Acetylglucosamine Diphosphorylase (EC 2.7.7.23), encoded by (K5W_RS0107405 and K5W_RS0107405) or (K5W_RS0106965 or I6L88_RS02030).
- UDP-N-acetyl-alpha-D-glucosamine(2-) <=> UDP-N-acetyl-D-mannosamine in the cytosol. UDP-N-acetylglucosamine 2-epimerase (EC 5.1.3.14), encoded by WP_019319480.1 or wecB or K5W_RS0106510.
- UDP-N-acetyl-D-mannosamine + Undecaprenyl diphospho N-acetyl-glucosamine <=> N-Acetyl-beta-D-mannosaminyl-1,4-N-acetyl-D- glucosaminyldiphosphoundecaprenol + proton + UDP in the cytosol. beta-1,4-N-acetylmannosaminyltransferase (EC 2.4.1.187), no gene assigned.
- Water + UDP-N-acetyl-alpha-D-glucosamine(2-) <=> N-acetyl-D-mannosamine + proton + UDP in the cytosol. UDP-N-acetyl-D-glucosamine 2-epimerase (Hydrolysis) (EC 3.2.1.183, 5.1.3.14, 5.1.3.7), encoded by wecB or WP_019319480.1 or K5W_RS0106510.
- UDP-N-acetyl-alpha-D-glucosamine(2-) <=> UDP-N-acetyl-D-galactosamine(2-) in the cytosol. UDP-N-Acetylglucosamine 4-Epimerase (EC 5.1.3.7), encoded by K5W_RS0103980 or WP_002262881.1 or K5W_RS0109290 or WP_002279589.1.
- Phosphoenolpyruvate + UDP-N-acetyl-alpha-D-glucosamine(2-) <=> hydrogenphosphate + UDP-N-acetyl-3-O-(1-carboxyvinyl)-D-glucosamine in the cytosol. UDP-N-acetylglucosamine 1-carboxyvinyltransferase (EC 2.5.1.7), encoded by K5W_RS0106900 or WP_002262980.1 or K5W_RS0107115 or WP_002273074.1.
- N-acetyl-D-glucosamine 6-phosphate(2-) + Water => Acetate + D-Glucosamine 6-phosphate in the cytosol. N-Acetylglucosamine-6-Phosphate Deacetylase (EC 3.5.1.25), encoded by WP_011074509.1 or K5W_RS0101915.
- D-Glucosamine 6-phosphate + Water => D-Fructose 6-phosphate + Ammonium in the cytosol. Glucosamine-6-Phosphate Deaminase (EC 3.5.99.6), encoded by K5W_RS0102820 or WP_019803719.1.
- D-Fructose 6-phosphate + L-glutamine => D-Glucosamine 6-phosphate + L-glutamate in the cytosol. Glutamine-Fructose-6-Phosphate Transaminase (EC 2.6.1.16), encoded by K5W_RS0105350 or K5W_RS0108195.
- UDP-glucosamine <=> UDP-galactosamine in the cytosol. UDPglucosamine 4-epimerase, encoded by K5W_RS0103980 or WP_002262881.1 or WP_002279589.1 or K5W_RS0109290.

Genes: WP_019803766.1, K5W_RS0105580, WP_011074509.1, K5W_RS0101915, K5W_RS0103980, WP_002262881.1, WP_002279589.1, K5W_RS0109290, K5W_RS0102820, WP_019803719.1, K5W_RS0105350, K5W_RS0108195, WP_019319480.1, wecB, K5W_RS0106510, K5W_RS0106900, WP_002262980.1, K5W_RS0107115, WP_002273074.1, K5W_RS0107405, K5W_RS0106965, I6L88_RS02030